Path2Models BMID000000141683: Styrene degradation
Organism: Flavobacterium indicum (strain DSM 17447 / CIP 109464 / GPTSA100-9)
3 reactions and 3 genes.
The model assigns no subsystems; reactions are grouped by the KEGG pathway of their KEGG reaction, so a group may be only a fragment of its pathway. Arrows are two-way because the pipeline did not curate directions.

- H(+) + 4-maleylacetoacetate <-> homogentisate + dioxygen in the intracellular. Homogentisate:oxygen 1,2-oxidoreductase (decyclizing) (EC 1.13.11.5), encoded by KQS_13610.
- H2O + 4-fumarylacetoacetate(2-) <-> H(+) + acetoacetate + fumarate(2-) in the intracellular. 4-fumarylacetoacetate fumarylhydrolase (EC 3.7.1.2), encoded by KQS_05675.
- H(+) + 2 H2O + acrylonitrile <-> H(+) + acrylate + NH4(+) in the intracellular. Acrylonitrile aminohydrolase (EC 3.5.5.1, 3.5.5.5, 3.5.5.7), encoded by KQS_01640.